ELEG2014-04.16 (LewisLabUCSD/celegans_reconciliation): amino sugar and nucleotide sugar metabolism, fructose and mannose metabolism
Organism: an organism or community that the file does not name
10 reactions and 8 genes.

1. Phosphomannomutase (PNANM_c), EC 5.4.2.8
   Alpha-D-mannose 1-phosphate <=> D-mannose-6-phosphate  (cytosol)
   Genes: F52B11.2

2. Mannose-6-phosphate isomerase (MAN6PI_c), EC 5.3.1.8
   D-mannose-6-phosphate <=> D-fructose-6-phosphate  (cytosol)
   Genes: (C05C8.7) or (ZK632.4)

3. Phosphomannomutase (PNANM_n), EC 5.4.2.8
   Alpha-D-mannose 1-phosphate <=> D-mannose-6-phosphate  (nucleus)
   Genes: F52B11.2

4. Mannose-6-phosphate isomerase (MAN6PI_n), EC 5.3.1.8
   D-mannose-6-phosphate <=> D-fructose-6-phosphate  (nucleus)
   Genes: (C05C8.7) or (ZK632.4)

5. Phosphomannomutase (PNANM_m), EC 5.4.2.8
   Alpha-D-mannose 1-phosphate <=> D-mannose-6-phosphate  (mitochondrion)
   Genes: F52B11.2

6. Mannose-1-phosphate guanylyltransferase (MAN1PT_n), EC 2.7.7.13
   proton + Alpha-D-mannose 1-phosphate + GTP => GDP-alpha-D-mannose + diphosphate  (nucleus)
   Genes: Y47D9A.1

7. Mannose-1-phosphate guanylyltransferase (MAN1PT_c), EC 2.7.7.13
   proton + Alpha-D-mannose 1-phosphate + GTP => GDP-alpha-D-mannose + diphosphate  (cytosol)
   Genes: (Y47D9A.1) or (tag-335)

8. GDP-mannose 4,6-dehydratase (GMAND_c), EC 4.2.1.47
   GDP-alpha-D-mannose => GDP-4-dehydro-6-deoxy-D-mannose + H2O  (cytosol)
   Genes: (bre-1) or (gmd-2)
   Evidence: PMID 20062796, 16650000

9. GDP-L-fucose synthase (GFUCS_c), EC 1.1.1.271
   proton + NADPH + GDP-4-dehydro-6-deoxy-D-mannose => NADP+ + GDP-L-fucose  (cytosol)
   Genes: ger-1

10. GDP-L-fucose synthase (GFUCS_m), EC 1.1.1.271
   proton + NADPH + GDP-4-dehydro-6-deoxy-D-mannose => NADP+ + GDP-L-fucose  (mitochondrion)
   Genes: ger-1

Genes: F52B11.2, Y47D9A.1, tag-335, bre-1, gmd-2, C05C8.7, ZK632.4, ger-1